Cardiolipin Biosynthesis CL(11:0/a-17:0/18:2(9Z,11Z)/20:0) (SMP0260817)

Organism: Mus musculus
Category: Metabolite Pathway / Metabolic

Summary
Cardiolipin (CL) is an important component of the inner mitochondrial membrane where it constitutes about 20% of the total lipid composition. It is essential for the optimal function of numerous enzymes that are involved in mitochondrial energy metabolism (Wikipedia). Cardiolipin biosynthesis occurs mainly in the mitochondria, but there also exists an alternative synthesis route for CDP-diacylglycerol that takes place in the endoplasmic reticulum. This second route may supplement this pathway. All membrane-localized enzymes are coloured dark green in the image. First, dihydroxyacetone phosphate (or glycerone phosphate) from glycolysis is used by the cytosolic enzyme glycerol-3-phosphate dehydrogenase [NAD(+)] to synthesize sn-glycerol 3-phosphate. Second, the mitochondrial outer membrane enzyme glycerol-3-phosphate acyltransferase esterifies an acyl-group to the sn-1 position of sn-glycerol 3-phosphate to form 1-acyl-sn-glycerol 3-phosphate (lysophosphatidic acid or LPA). Third, the enzyme 1-acyl-sn-glycerol-3-phosphate acyltransferase converts LPA into phosphatidic acid (PA or 1,2-diacyl-sn-glycerol 3-phosphate) by esterifying an acyl-group to the sn-2 position of the glycerol backbone. PA is then transferred to the inner mitochondrial membrane to continue cardiolipin synthesis. Fourth, magnesium-dependent phosphatidate cytidylyltransferase catalyzes the conversion of PA into CDP-diacylglycerol. Fifth, CDP-diacylglycerol--glycerol-3-phosphate 3-phosphatidyltransferase synthesizes phosphatidylglycerophosphate (PGP). Sixth, phosphatidylglycerophosphatase and protein-tyrosine phosphatase dephosphorylates PGP to form phosphatidylglycerol (PG). Last, cardiolipin synthase catalyzes the synthesis of cardiolipin by transferring a phosphatidyl group from a second CDP-diacylglycerol to PG. It requires a divalent metal cation cofactor.

References
PMID 3027100, PMID 3755721, PMID 3015943, PMID 1721057, PMID 16682971, PMID 16141072